Cofactor and Prosthetic Group Biosynthesis in Peptoniphilus indolicus ATCC 29427
Subsystem of EMBL GEMs Peptoniphilus indolicus ATCC 29427, a genome-scale metabolic model of Peptoniphilus indolicus ATCC 29427. It holds 72 reactions and 50 genes.
The model file names no subsystems; reactions are grouped by the subsystem or pathway that their identifiers have in BiGG, VMH, KEGG or MetaCyc, so a group may be only a fragment of its pathway.

1. 4-aminobenzoate synthase, EC 4.1.3.38
   4-amino-4-deoxychorismate => 4-Aminobenzoate + H+ + Pyruvate  (cytosol)
   Genes: WP_004820671.1

2. Dihydropteroate synthase, EC 2.5.1.15
   4-Aminobenzoate + 6-hydroxymethyl-dihydropterin pyrophosphate => Dihydropteroate + Diphosphate  (cytosol)
   Genes: WP_004819474.1

3. Dihydrofolate synthase, EC 6.3.2.17
   ATP + Dihydropteroate + L-Glutamate => ADP + 7,8-Dihydrofolate + H+ + Phosphate  (cytosol)
   Genes: WP_004819474.1 or WP_004820663.1

4. Dihydrofolate reductase, EC 1.5.1.3
   7,8-Dihydrofolate + H+ + Nicotinamide adenine dinucleotide phosphate - reduced <=> Nicotinamide adenine dinucleotide phosphate + 5,6,7,8-Tetrahydrofolate  (cytosol)
   Genes: WP_004821027.1

5. 1-deoxy-D-xylulose 5-phosphate synthase, EC 2.2.1.7
   Glyceraldehyde 3-phosphate + H+ + Pyruvate => CO2 + 1-deoxy-D-xylulose 5-phosphate  (cytosol)

6. 1-deoxy-D-xylulose reductoisomerase, EC 1.1.1.267
   1-deoxy-D-xylulose 5-phosphate + H+ + Nicotinamide adenine dinucleotide phosphate - reduced => 2-C-methyl-D-erythritol 4-phosphate + Nicotinamide adenine dinucleotide phosphate  (cytosol)

7. 2-C-methyl-D-erythritol 4-phosphate cytidylyltransferase, EC 2.7.7.60
   2-C-methyl-D-erythritol 4-phosphate + CTP + H+ => 4-(cytidine 5'-diphospho)-2-C-methyl-D-erythritol + Diphosphate  (cytosol)
   Genes: WP_004821391.1

8. 4-(cytidine 5'-diphospho)-2-C-methyl-D-erythritol kinase, EC 2.7.1.148
   4-(cytidine 5'-diphospho)-2-C-methyl-D-erythritol + ATP => 2-phospho-4-(cytidine 5'-diphospho)-2-C-methyl-D-erythritol + ADP + H+  (cytosol)
   Genes: WP_004820983.1

9. 2-C-methyl-D-erythritol 2,4-cyclodiphosphate synthase, EC 4.6.1.12
   2-phospho-4-(cytidine 5'-diphospho)-2-C-methyl-D-erythritol => 2-C-methyl-D-erythritol 2,4-cyclodiphosphate + CMP  (cytosol)
   Genes: WP_004821393.1

10. 2C-methyl-D-erythritol 2,4 cyclodiphosphate dehydratase
   2-C-methyl-D-erythritol 2,4-cyclodiphosphate + Nicotinamide adenine dinucleotide - reduced => 1-hydroxy-2-methyl-2-(E)-butenyl 4-diphosphate + H2O + Nicotinamide adenine dinucleotide  (cytosol)
   Genes: WP_004821579.1

11. 1-hydroxy-2-methyl-2-(E)-butenyl 4-diphosphate reductase (dmpp), EC 1.17.1.2
   H+ + 1-hydroxy-2-methyl-2-(E)-butenyl 4-diphosphate + Nicotinamide adenine dinucleotide - reduced => Dimethylallyl diphosphate + H2O + Nicotinamide adenine dinucleotide  (cytosol)
   Genes: WP_004823069.1

12. Dimethylallyltranstransferase, EC 2.5.1.1
   Dimethylallyl diphosphate + Isopentenyl diphosphate => Geranyl diphosphate + Diphosphate  (cytosol)
   Genes: WP_004823037.1

13. Geranyltranstransferase, EC 2.5.1.10
   Geranyl diphosphate + Isopentenyl diphosphate => Farnesyl diphosphate + Diphosphate  (cytosol)
   Genes: WP_004823037.1

14. Octaprenyl pyrophosphate synthase, EC 2.5.1.90
   Farnesyl diphosphate + 5 Isopentenyl diphosphate => All-trans-Octaprenyl diphosphate + 5 Diphosphate  (cytosol)

15. 1,4-dihydroxy-2-naphthoate octaprenyltransferase, EC 2.5.1.74
   1,4-Dihydroxy-2-naphthoate + H+ + All-trans-Octaprenyl diphosphate => 2-Demethylmenaquinol 8 + CO2 + Diphosphate  (cytosol)

16. S-adenosylmethione:2-demthylmenaquinole methyltransferase (menaquinone 8), EC 2.1.1.163
   2-Demethylmenaquinol 8 + S-Adenosyl-L-methionine => S-Adenosyl-L-homocysteine + H+ + Menaquinol 8  (cytosol)
   Genes: WP_004819405.1 or WP_040552542.1

17. Hydroxybenzoate octaprenyltransferase, EC 2.5.1.39
   4-Hydroxybenzoate + All-trans-Octaprenyl diphosphate => 3-Octaprenyl-4-hydroxybenzoate + Diphosphate  (cytosol)

18. Octaprenyl-hydroxybenzoate decarboxylase, EC 4.1.1.98
   3-Octaprenyl-4-hydroxybenzoate + H+ => 2-Octaprenylphenol + CO2  (cytosol)

19. 2-Octaprenylphenol hydroxylase
   2-Octaprenylphenol + 0.5 O2 => 2-Octaprenyl-6-hydroxyphenol  (cytosol)

20. Undecaprenyl diphosphate synthase, EC 2.5.1, 2.5.1.31, 2.5.1.
   Farnesyl diphosphate + 8 Isopentenyl diphosphate => 8 Diphosphate + Undecaprenyl diphosphate  (cytosol)
   Genes: WP_040552664.1

21. Isopentenyl-diphosphate D-isomerase, EC 5.3.3.2
   Isopentenyl diphosphate <=> Dimethylallyl diphosphate  (cytosol)
   Genes: WP_004821035.1 or WP_040552989.1

22. 1-hydroxy-2-methyl-2-(E)-butenyl 4-diphosphate reductase (ipdp), EC 1.17.1.2
   H+ + 1-hydroxy-2-methyl-2-(E)-butenyl 4-diphosphate + Nicotinamide adenine dinucleotide - reduced => H2O + Isopentenyl diphosphate + Nicotinamide adenine dinucleotide  (cytosol)
   Genes: WP_004823069.1

23. Pyridoxine 5'-phosphate synthase
   1-deoxy-D-xylulose 5-phosphate + Nicotinamide adenine dinucleotide + O-Phospho-4-hydroxy-L-threonine => CO2 + H+ + 2 H2O + Nicotinamide adenine dinucleotide - reduced + Pyridoxine 5'-phosphate + Phosphate  (cytosol)
   Genes: WP_004822115.1

24. Pyridoxine 5'-phosphate oxidase (anaerboic
   Nicotinamide adenine dinucleotide + Pyridoxine 5'-phosphate => H+ + Nicotinamide adenine dinucleotide - reduced + Pyridoxal 5'-phosphate  (cytosol)

25. Thiazole phosphate synthesis
   ATP + L-Cysteine + 1-deoxy-D-xylulose 5-phosphate + L-Tyrosine => 4-Methyl-5-(2-phosphoethyl)-thiazole + L-Alanine + AMP + CO2 + H+ + H2O + Diphosphate + 4-Hydroxy-benzyl alcohol  (cytosol)
   Genes: WP_004821433.1

26. Thiamine-phosphate diphosphorylase, EC 2.5.1.3
   2-Methyl-4-amino-5-hydroxymethylpyrimidine diphosphate + 4-Methyl-5-(2-phosphoethyl)-thiazole + H+ => Diphosphate + Thiamin monophosphate  (cytosol)
   Genes: WP_004820411.1

27. Thiamine-phosphate kinase, EC 2.7.4.16
   ATP + Thiamin monophosphate => ADP + Thiamine diphosphate  (cytosol)

28. 4-amino-2-methyl-5-phosphomethylpyrimidine synthetase
   5-amino-1-(5-phospho-D-ribosyl)imidazole + H2O + Nicotinamide adenine dinucleotide => 4-Amino-2-methyl-5-phosphomethylpyrimidine + 2 Formate + 3 H+ + Nicotinamide adenine dinucleotide - reduced  (cytosol)
   Genes: WP_004820323.1

29. Phosphomethylpyrimidine kinase, EC 2.7.4.7
   4-Amino-2-methyl-5-phosphomethylpyrimidine + ATP => 2-Methyl-4-amino-5-hydroxymethylpyrimidine diphosphate + ADP  (cytosol)

30. L-aspartate oxidase, EC 1.4.3.16
   L-Aspartate + O2 => H+ + Hydrogen peroxide + Iminoaspartate  (cytosol)

31. Quinolinate synthase, EC 2.5.1.72
   Dihydroxyacetone phosphate + Iminoaspartate => 2 H2O + Phosphate + Quinolinate  (cytosol)

32. Nicotinate-nucleotide diphosphorylase (carboxylating), EC 2.4.2.19
   2 H+ + 5-Phospho-alpha-D-ribose 1-diphosphate + Quinolinate => CO2 + Nicotinate D-ribonucleotide + Diphosphate  (cytosol)
   Genes: WP_040552867.1

33. Biotin synthase, EC 2.8.1.6
   Dethiobiotin + 2 Sulfur <=> Biotin + Hydrogen sulfide  (cytosol)
   Genes: WP_050794623.1

34. Biotin synthase, EC 2.8.1.6
   S-Adenosyl-L-methionine + Dethiobiotin + Sulfur => Biotin + 5'-Deoxyadenosine + H+ + L-Methionine  (cytosol)
   Genes: WP_004822679.1

35. 5'-deoxyadenosine nuclosidase
   5'-Deoxyadenosine + H2O => 5'-deoxyribose + Adenine  (cytosol)

36. Chorismate pyruvate lyase, EC 4.1.3.40
   Chorismate => 4-Hydroxybenzoate + Pyruvate  (cytosol)

37. 3,4-Dihydroxy-2-butanone-4-phosphate synthase, EC 4.1.99.12
   D-Ribulose 5-phosphate => 3,4-dihydroxy-2-butanone 4-phosphate + Formate + H+  (cytosol)
   Genes: WP_004821466.1

38. Riboflavin synthase, EC 2.5.1.78
   4-(1-D-Ribitylamino)-5-aminouracil + 3,4-dihydroxy-2-butanone 4-phosphate => 6,7-Dimethyl-8-(1-D-ribityl)lumazine + 2 H2O + Phosphate  (cytosol)
   Genes: WP_004821467.1 or (WP_004821464.1 and WP_004821467.1)

39. Riboflavin synthase, EC 2.5.1.9
   2 6,7-Dimethyl-8-(1-D-ribityl)lumazine => 4-(1-D-Ribitylamino)-5-aminouracil + Riboflavin  (cytosol)
   Genes: WP_004821464.1 or WP_004821467.1 or (WP_004821464.1 and WP_004821467.1)

40. Riboflavin kinase, EC 2.7.1.26
   ATP + Riboflavin => ADP + FMN + H+  (cytosol)
   Genes: WP_040552655.1

41. FMN adenylyltransferase, EC 2.7.7.2
   ATP + FMN + H+ => Flavin adenine dinucleotide oxidized + Diphosphate  (cytosol)
   Genes: WP_040552655.1

42. Erythrose 4-phosphate dehydrogenase, EC 1.2.1.72
   D-Erythrose 4-phosphate + H2O + Nicotinamide adenine dinucleotide <=> 4-Phospho-D-erythronate + 2 H+ + Nicotinamide adenine dinucleotide - reduced  (cytosol)
   Genes: WP_004819210.1

43. Erythronate 4-phosphate (4per) dehydrogenase, EC 1.1.1.290
   4-Phospho-D-erythronate + Nicotinamide adenine dinucleotide <=> H+ + Nicotinamide adenine dinucleotide - reduced + 2-Oxo-3-hydroxy-4-phosphobutanoate  (cytosol)
   Genes: WP_004822345.1

44. O-Phospho-4-hydroxy-L-threonine:2-oxoglutarate aminotransferase, EC 2.6.1.52
   L-Glutamate + 2-Oxo-3-hydroxy-4-phosphobutanoate <=> 2-Oxoglutarate + O-Phospho-4-hydroxy-L-threonine  (cytosol)
   Genes: WP_004821246.1

45. Glutathione oxidoreductase, EC 1.8.1.7
   Oxidized glutathione + H+ + Nicotinamide adenine dinucleotide phosphate - reduced <=> 2 Reduced glutathione + Nicotinamide adenine dinucleotide phosphate  (cytosol)
   Genes: WP_004820066.1

46. Glutathione hydralase (periplasmic), EC 3.4.19, 3.4.19.13
   Reduced glutathione + H2O => Cys-Gly + L-Glutamate  (periplasm)

47. GTP cyclohydrolase I, EC 3.5.4.16
   GTP + H2O => 2-Amino-4-hydroxy-6-(erythro-1,2,3-trihydroxypropyl)dihydropteridine triphosphate + Formate + H+  (cytosol)
   Genes: WP_004821779.1

48. Dihydroneopterin triphosphate pyrophosphatase, EC 3.6.1.67
   2-Amino-4-hydroxy-6-(erythro-1,2,3-trihydroxypropyl)dihydropteridine triphosphate + H2O => Dihydroneopterin monophosphate + H+ + Diphosphate  (cytosol)
   Genes: WP_004819483.1 or WP_004820754.1 or WP_004820794.1

49. Dihydroneopterin monophosphate dephosphorylase, EC 3.6.1.-
   Dihydroneopterin monophosphate + H2O => Dihydroneopterin + Phosphate  (cytosol)
   Genes: WP_004820754.1

50. Dihydroneopterin aldolase reversible, EC 4.1.2.25
   Dihydroneopterin <=> 6-hydroxymethyl dihydropterin + Glycolaldehyde  (cytosol)
   Genes: WP_004821394.1

51. 6-hydroxymethyl-dihydropterin pyrophosphokinase, EC 2.7.6.3
   6-hydroxymethyl dihydropterin + ATP => 6-hydroxymethyl-dihydropterin pyrophosphate + AMP + H+  (cytosol)

52. GTP cyclohydrolase II (25drapp), EC 3.5.4.25
   GTP + 3 H2O => 2,5-Diamino-6-(ribosylamino)-4-(3H)-pyrimidinone 5'-phosphate + Formate + 2 H+ + Diphosphate  (cytosol)
   Genes: WP_004821466.1

53. Diaminohydroxyphosphoribosylaminopryrimidine deaminase (25drapp), EC 3.5.4.26
   2,5-Diamino-6-(ribosylamino)-4-(3H)-pyrimidinone 5'-phosphate + H+ + H2O => 5-Amino-6-(5'-phosphoribosylamino)uracil + Ammonium  (cytosol)
   Genes: WP_004821463.1

54. 5-amino-6-(5-phosphoribosylamino)uracil reductase, EC 1.1.1.193
   5-Amino-6-(5'-phosphoribosylamino)uracil + H+ + Nicotinamide adenine dinucleotide phosphate - reduced => 5-Amino-6-(5'-phosphoribitylamino)uracil + Nicotinamide adenine dinucleotide phosphate  (cytosol)
   Genes: WP_004821463.1

55. Pyrimidine phosphatase, EC 3.1.3.-
   5-Amino-6-(5'-phosphoribitylamino)uracil + H2O => 4-(1-D-Ribitylamino)-5-aminouracil + Phosphate  (cytosol)

56. 3-methyl-2-oxobutanoate hydroxymethyltransferase, EC 2.1.2.11
   3-Methyl-2-oxobutanoate + H2O + 5,10-Methylenetetrahydrofolate => 2-Dehydropantoate + 5,6,7,8-Tetrahydrofolate  (cytosol)
   Genes: WP_004819095.1

57. 2-dehydropantoate 2-reductase, EC 1.1.1.169
   2-Dehydropantoate + H+ + Nicotinamide adenine dinucleotide phosphate - reduced => Nicotinamide adenine dinucleotide phosphate + (R)-Pantoate  (cytosol)
   Genes: WP_004821421.1

58. Pantothenate synthase, EC 6.3.2.1
   Beta-Alanine + ATP + (R)-Pantoate => AMP + H+ + (R)-Pantothenate + Diphosphate  (cytosol)
   Genes: WP_040552309.1

59. Pantothenate kinase, EC 2.7.1.33
   ATP + (R)-Pantothenate => D-4'-Phosphopantothenate + ADP + H+  (cytosol)
   Genes: WP_004822084.1 or WP_004822772.1

60. Phosphopantothenate-cysteine ligase, EC 6.3.2.5
   D-4'-Phosphopantothenate + CTP + L-Cysteine => N-((R)-4-Phosphopantothenoyl)-L-cysteine + CMP + H+ + Diphosphate  (cytosol)
   Genes: WP_004821338.1

61. Phosphopantothenoylcysteine decarboxylase, EC 4.1.1.36
   N-((R)-4-Phosphopantothenoyl)-L-cysteine + H+ => CO2 + Pantetheine 4'-phosphate  (cytosol)
   Genes: WP_004821338.1

62. Pantetheine-phosphate adenylyltransferase, EC 2.7.7.3
   ATP + H+ + Pantetheine 4'-phosphate => Dephospho-CoA + Diphosphate  (cytosol)
   Genes: WP_004822867.1

63. Dephospho-CoA kinase, EC 2.7.1.24
   ATP + Dephospho-CoA => ADP + Coenzyme A + H+  (cytosol)
   Genes: WP_004822615.1

64. NAD diphosphatase, EC 3.6.1.9
   H2O + Nicotinamide adenine dinucleotide => AMP + 2 H+ + NMN  (cytosol)
   Genes: WP_004821897.1

65. NAD kinase, EC 2.7.1.23
   ATP + Nicotinamide adenine dinucleotide => ADP + H+ + Nicotinamide adenine dinucleotide phosphate  (cytosol)
   Genes: WP_004820568.1

66. NAD synthase (nh3), EC 6.3.1.5
   ATP + Deamino-NAD+ + Ammonium => AMP + H+ + Nicotinamide adenine dinucleotide + Diphosphate  (cytosol)
   Genes: WP_004820930.1

67. Nicotinamidase, EC 3.5.1.19
   H2O + Nicotinamide => Nicotinate + Ammonium  (cytosol)
   Genes: WP_004819042.1 or WP_004823441.1

68. Naphthoate synthase, EC 4.1.3.36
   O-Succinylbenzoyl-CoA => Coenzyme A + 1,4-Dihydroxy-2-naphthoate  (cytosol)

69. Biotin synthase
   [2Fe-2S] iron-sulfur cluster + S-Adenosyl-L-methionine + Dethiobiotin => [2Fe-1S] desulfurated iron-sulfur cluster + Biotin + 5'-Deoxyadenosine + H+ + L-Methionine  (cytosol)
   Genes: WP_004822679.1

70. ISC [2Fe-2S] regeneration
   [2Fe-1S] desulfurated iron-sulfur cluster + IscS with bound sulfur + IscU scaffold protein => 4 H+ + IscS sulfur acceptor protein + IscU with bound [2Fe-2S] cluster  (cytosol)

71. ISC Cysteine desulfuration
   L-Cysteine + IscS sulfur acceptor protein => L-Alanine + IscS with bound sulfur  (cytosol)
   Genes: WP_004822796.1

72. ISC [2Fe-2S] Transfer
   4 H+ + IscU with bound [2Fe-2S] cluster => [2Fe-2S] iron-sulfur cluster + IscU scaffold protein  (cytosol)

Genes: WP_004820671.1, WP_004819405.1, WP_040552542.1, WP_004820323.1, WP_004821463.1, WP_050794623.1, WP_004822679.1, WP_004820983.1, WP_004821466.1, WP_004821027.1, WP_004819474.1, WP_004820663.1, WP_004821394.1, WP_004823037.1, WP_004823069.1, WP_004820754.1, WP_004819483.1, WP_004820794.1, WP_004822615.1, WP_004821421.1, WP_004819210.1, WP_040552655.1, WP_004820066.1, WP_004821779.1, WP_004822796.1, WP_004821035.1, WP_040552989.1, WP_004821579.1, WP_004821393.1, WP_004821391.1, WP_004819095.1, WP_004821897.1, WP_004820568.1, WP_004820930.1, WP_004819042.1, WP_004823441.1, WP_040552867.1, WP_004821246.1, WP_040552309.1, WP_004822115.1, WP_004822345.1, WP_004822084.1, WP_004822772.1, WP_004821338.1, WP_004822867.1, WP_004821467.1, WP_004821464.1, WP_004821433.1, WP_004820411.1, WP_040552664.1